Reactions with no subsystem in an organism or community that the file does not name (part 12 of 12)
Subsystem of H_sapiens_RECON1 (ankueken/SCC), a genome-scale metabolic model of an organism or community that the file does not name. It holds 4878 reactions and 337 genes.

4438. Enzyme_GPR_1555_Import_Export
   Enzyme_GPR_1555 ->
   Genes: unknown gene

4439. Enzyme GPR 1556 Import Export
   -> Enzyme_GPR_1556
   Genes: unknown gene

4440. Enzyme_GPR_1556_Import_Export
   Enzyme_GPR_1556 ->
   Genes: unknown gene

4441. Enzyme GPR 1557 Import Export
   -> Enzyme_GPR_1557
   Genes: unknown gene

4442. Enzyme_GPR_1557_Import_Export
   Enzyme_GPR_1557 ->
   Genes: unknown gene

4443. Enzyme GPR 1558 Import Export
   -> Enzyme_GPR_1558
   Genes: unknown gene

4444. Enzyme_GPR_1558_Import_Export
   Enzyme_GPR_1558 ->
   Genes: unknown gene

4445. Enzyme GPR 1559 Import Export
   -> Enzyme_GPR_1559
   Genes: unknown gene

4446. Enzyme_GPR_1559_Import_Export
   Enzyme_GPR_1559 ->
   Genes: unknown gene

4447. Enzyme GPR 1560 Import Export
   -> Enzyme_GPR_1560
   Genes: unknown gene

4448. Enzyme_GPR_1560_Import_Export
   Enzyme_GPR_1560 ->
   Genes: unknown gene

4449. Enzyme GPR 1561 Import Export
   -> Enzyme_GPR_1561
   Genes: unknown gene

4450. Enzyme_GPR_1561_Import_Export
   Enzyme_GPR_1561 ->
   Genes: unknown gene

4451. Enzyme GPR 1562 Import Export
   -> Enzyme_GPR_1562
   Genes: unknown gene

4452. Enzyme_GPR_1562_Import_Export
   Enzyme_GPR_1562 ->
   Genes: unknown gene

4453. Enzyme GPR 1563 Import Export
   -> Enzyme_GPR_1563
   Genes: unknown gene

4454. Enzyme_GPR_1563_Import_Export
   Enzyme_GPR_1563 ->
   Genes: unknown gene

4455. Enzyme GPR 1564 Import Export
   -> Enzyme_GPR_1564
   Genes: unknown gene

4456. Enzyme_GPR_1564_Import_Export
   Enzyme_GPR_1564 ->
   Genes: unknown gene

4457. Enzyme GPR 1565 Import Export
   -> Enzyme_GPR_1565
   Genes: unknown gene

4458. Enzyme_GPR_1565_Import_Export
   Enzyme_GPR_1565 ->
   Genes: unknown gene

4459. Enzyme GPR 1566 Import Export
   -> Enzyme_GPR_1566
   Genes: unknown gene

4460. Enzyme_GPR_1566_Import_Export
   Enzyme_GPR_1566 ->
   Genes: unknown gene

4461. Enzyme GPR 1567 Import Export
   -> Enzyme_GPR_1567
   Genes: unknown gene

4462. Enzyme_GPR_1567_Import_Export
   Enzyme_GPR_1567 ->
   Genes: unknown gene

4463. Enzyme GPR 1568 Import Export
   -> Enzyme_GPR_1568
   Genes: unknown gene

4464. Enzyme_GPR_1568_Import_Export
   Enzyme_GPR_1568 ->
   Genes: unknown gene

4465. Enzyme GPR 1569 Import Export
   -> Enzyme_GPR_1569
   Genes: unknown gene

4466. Enzyme_GPR_1569_Import_Export
   Enzyme_GPR_1569 ->
   Genes: unknown gene

4467. Enzyme GPR 1570 Import Export
   -> Enzyme_GPR_1570
   Genes: unknown gene

4468. Enzyme_GPR_1570_Import_Export
   Enzyme_GPR_1570 ->
   Genes: unknown gene

4469. Enzyme GPR 1571 Import Export
   -> Enzyme_GPR_1571
   Genes: unknown gene

4470. Enzyme_GPR_1571_Import_Export
   Enzyme_GPR_1571 ->
   Genes: unknown gene

4471. Enzyme GPR 1572 Import Export
   -> Enzyme_GPR_1572
   Genes: unknown gene

4472. Enzyme_GPR_1572_Import_Export
   Enzyme_GPR_1572 ->
   Genes: unknown gene

4473. Enzyme GPR 1573 Import Export
   -> Enzyme_GPR_1573
   Genes: unknown gene

4474. Enzyme_GPR_1573_Import_Export
   Enzyme_GPR_1573 ->
   Genes: unknown gene

4475. Enzyme GPR 1574 Import Export
   -> Enzyme_GPR_1574
   Genes: unknown gene

4476. Enzyme_GPR_1574_Import_Export
   Enzyme_GPR_1574 ->
   Genes: unknown gene

4477. Enzyme GPR 1575 Import Export
   -> Enzyme_GPR_1575
   Genes: unknown gene

4478. Enzyme_GPR_1575_Import_Export
   Enzyme_GPR_1575 ->
   Genes: unknown gene

4479. Enzyme GPR 1576 Import Export
   -> Enzyme_GPR_1576
   Genes: unknown gene

4480. Enzyme_GPR_1576_Import_Export
   Enzyme_GPR_1576 ->
   Genes: unknown gene

4481. Enzyme GPR 1577 Import Export
   -> Enzyme_GPR_1577
   Genes: unknown gene

4482. Enzyme_GPR_1577_Import_Export
   Enzyme_GPR_1577 ->
   Genes: unknown gene

4483. Enzyme GPR 1578 Import Export
   -> Enzyme_GPR_1578
   Genes: unknown gene

4484. Enzyme_GPR_1578_Import_Export
   Enzyme_GPR_1578 ->
   Genes: unknown gene

4485. Enzyme GPR 1579 Import Export
   -> Enzyme_GPR_1579
   Genes: unknown gene

4486. Enzyme_GPR_1579_Import_Export
   Enzyme_GPR_1579 ->
   Genes: unknown gene

4487. Enzyme GPR 1580 Import Export
   -> Enzyme_GPR_1580
   Genes: unknown gene

4488. Enzyme_GPR_1580_Import_Export
   Enzyme_GPR_1580 ->
   Genes: unknown gene

4489. Enzyme GPR 1581 Import Export
   -> Enzyme_GPR_1581
   Genes: unknown gene

4490. Enzyme_GPR_1581_Import_Export
   Enzyme_GPR_1581 ->
   Genes: unknown gene

4491. Enzyme GPR 1582 Import Export
   -> Enzyme_GPR_1582
   Genes: unknown gene

4492. Enzyme_GPR_1582_Import_Export
   Enzyme_GPR_1582 ->
   Genes: unknown gene

4493. Enzyme GPR 1583 Import Export
   -> Enzyme_GPR_1583
   Genes: unknown gene

4494. Enzyme_GPR_1583_Import_Export
   Enzyme_GPR_1583 ->
   Genes: unknown gene

4495. Enzyme GPR 1584 Import Export
   -> Enzyme_GPR_1584
   Genes: unknown gene

4496. Enzyme_GPR_1584_Import_Export
   Enzyme_GPR_1584 ->
   Genes: unknown gene

4497. Enzyme GPR 1585 Import Export
   -> Enzyme_GPR_1585
   Genes: unknown gene

4498. Enzyme_GPR_1585_Import_Export
   Enzyme_GPR_1585 ->
   Genes: unknown gene

4499. Enzyme GPR 1586 Import Export
   -> Enzyme_GPR_1586
   Genes: unknown gene

4500. Enzyme_GPR_1586_Import_Export
   Enzyme_GPR_1586 ->
   Genes: unknown gene

4501. Enzyme GPR 1587 Import Export
   -> Enzyme_GPR_1587
   Genes: unknown gene

4502. Enzyme_GPR_1587_Import_Export
   Enzyme_GPR_1587 ->
   Genes: unknown gene

4503. Enzyme GPR 1588 Import Export
   -> Enzyme_GPR_1588
   Genes: unknown gene

4504. Enzyme_GPR_1588_Import_Export
   Enzyme_GPR_1588 ->
   Genes: unknown gene

4505. Enzyme GPR 1589 Import Export
   -> Enzyme_GPR_1589
   Genes: unknown gene

4506. Enzyme_GPR_1589_Import_Export
   Enzyme_GPR_1589 ->
   Genes: unknown gene

4507. Enzyme GPR 1590 Import Export
   -> Enzyme_GPR_1590
   Genes: unknown gene

4508. Enzyme_GPR_1590_Import_Export
   Enzyme_GPR_1590 ->
   Genes: unknown gene

4509. Enzyme GPR 1591 Import Export
   -> Enzyme_GPR_1591
   Genes: unknown gene

4510. Enzyme_GPR_1591_Import_Export
   Enzyme_GPR_1591 ->
   Genes: unknown gene

4511. Enzyme GPR 1592 Import Export
   -> Enzyme_GPR_1592
   Genes: unknown gene

4512. Enzyme_GPR_1592_Import_Export
   Enzyme_GPR_1592 ->
   Genes: unknown gene

4513. Enzyme GPR 1593 Import Export
   -> Enzyme_GPR_1593
   Genes: unknown gene

4514. Enzyme_GPR_1593_Import_Export
   Enzyme_GPR_1593 ->
   Genes: unknown gene

4515. Enzyme GPR 1594 Import Export
   -> Enzyme_GPR_1594
   Genes: unknown gene

4516. Enzyme_GPR_1594_Import_Export
   Enzyme_GPR_1594 ->
   Genes: unknown gene

4517. Enzyme GPR 1595 Import Export
   -> Enzyme_GPR_1595
   Genes: unknown gene

4518. Enzyme_GPR_1595_Import_Export
   Enzyme_GPR_1595 ->
   Genes: unknown gene

4519. Enzyme GPR 1596 Import Export
   -> Enzyme_GPR_1596
   Genes: unknown gene

4520. Enzyme_GPR_1596_Import_Export
   Enzyme_GPR_1596 ->
   Genes: unknown gene

4521. Enzyme GPR 1597 Import Export
   -> Enzyme_GPR_1597
   Genes: unknown gene

4522. Enzyme_GPR_1597_Import_Export
   Enzyme_GPR_1597 ->
   Genes: unknown gene

4523. Enzyme GPR 1598 Import Export
   -> Enzyme_GPR_1598
   Genes: unknown gene

4524. Enzyme_GPR_1598_Import_Export
   Enzyme_GPR_1598 ->
   Genes: unknown gene

4525. Enzyme GPR 1599 Import Export
   -> Enzyme_GPR_1599
   Genes: unknown gene

4526. Enzyme_GPR_1599_Import_Export
   Enzyme_GPR_1599 ->
   Genes: unknown gene

4527. Enzyme GPR 1600 Import Export
   -> Enzyme_GPR_1600
   Genes: unknown gene

4528. Enzyme_GPR_1600_Import_Export
   Enzyme_GPR_1600 ->
   Genes: unknown gene

4529. Enzyme GPR 1601 Import Export
   -> Enzyme_GPR_1601
   Genes: unknown gene

4530. Enzyme_GPR_1601_Import_Export
   Enzyme_GPR_1601 ->
   Genes: unknown gene

4531. Enzyme GPR 1602 Import Export
   -> Enzyme_GPR_1602
   Genes: unknown gene

4532. Enzyme_GPR_1602_Import_Export
   Enzyme_GPR_1602 ->
   Genes: unknown gene

4533. Enzyme GPR 1603 Import Export
   -> Enzyme_GPR_1603
   Genes: unknown gene

4534. Enzyme_GPR_1603_Import_Export
   Enzyme_GPR_1603 ->
   Genes: unknown gene

4535. Enzyme GPR 1604 Import Export
   -> Enzyme_GPR_1604
   Genes: unknown gene

4536. Enzyme_GPR_1604_Import_Export
   Enzyme_GPR_1604 ->
   Genes: unknown gene

4537. Enzyme GPR 1605 Import Export
   -> Enzyme_GPR_1605
   Genes: unknown gene

4538. Enzyme_GPR_1605_Import_Export
   Enzyme_GPR_1605 ->
   Genes: unknown gene

4539. Enzyme GPR 1606 Import Export
   -> Enzyme_GPR_1606
   Genes: unknown gene

4540. Enzyme_GPR_1606_Import_Export
   Enzyme_GPR_1606 ->
   Genes: unknown gene

4541. Enzyme GPR 1607 Import Export
   -> Enzyme_GPR_1607
   Genes: unknown gene

4542. Enzyme_GPR_1607_Import_Export
   Enzyme_GPR_1607 ->
   Genes: unknown gene

4543. Enzyme GPR 1608 Import Export
   -> Enzyme_GPR_1608
   Genes: unknown gene

4544. Enzyme_GPR_1608_Import_Export
   Enzyme_GPR_1608 ->
   Genes: unknown gene

4545. Enzyme GPR 1609 Import Export
   -> Enzyme_GPR_1609
   Genes: unknown gene

4546. Enzyme_GPR_1609_Import_Export
   Enzyme_GPR_1609 ->
   Genes: unknown gene

4547. Enzyme GPR 1610 Import Export
   -> Enzyme_GPR_1610
   Genes: unknown gene

4548. Enzyme_GPR_1610_Import_Export
   Enzyme_GPR_1610 ->
   Genes: unknown gene

4549. Enzyme GPR 1611 Import Export
   -> Enzyme_GPR_1611
   Genes: unknown gene

4550. Enzyme_GPR_1611_Import_Export
   Enzyme_GPR_1611 ->
   Genes: unknown gene

4551. Enzyme GPR 1612 Import Export
   -> Enzyme_GPR_1612
   Genes: unknown gene

4552. Enzyme_GPR_1612_Import_Export
   Enzyme_GPR_1612 ->
   Genes: unknown gene

4553. Enzyme GPR 1613 Import Export
   -> Enzyme_GPR_1613
   Genes: unknown gene

4554. Enzyme_GPR_1613_Import_Export
   Enzyme_GPR_1613 ->
   Genes: unknown gene

4555. Enzyme GPR 1614 Import Export
   -> Enzyme_GPR_1614
   Genes: unknown gene

4556. Enzyme_GPR_1614_Import_Export
   Enzyme_GPR_1614 ->
   Genes: unknown gene

4557. Enzyme GPR 1615 Import Export
   -> Enzyme_GPR_1615
   Genes: unknown gene

4558. Enzyme_GPR_1615_Import_Export
   Enzyme_GPR_1615 ->
   Genes: unknown gene

4559. Enzyme GPR 1616 Import Export
   -> Enzyme_GPR_1616
   Genes: unknown gene

4560. Enzyme_GPR_1616_Import_Export
   Enzyme_GPR_1616 ->
   Genes: unknown gene

4561. Enzyme GPR 1617 Import Export
   -> Enzyme_GPR_1617
   Genes: unknown gene

4562. Enzyme_GPR_1617_Import_Export
   Enzyme_GPR_1617 ->
   Genes: unknown gene

4563. Enzyme GPR 1618 Import Export
   -> Enzyme_GPR_1618
   Genes: unknown gene

4564. Enzyme_GPR_1618_Import_Export
   Enzyme_GPR_1618 ->
   Genes: unknown gene

4565. Enzyme GPR 1619 Import Export
   -> Enzyme_GPR_1619
   Genes: unknown gene

4566. Enzyme_GPR_1619_Import_Export
   Enzyme_GPR_1619 ->
   Genes: unknown gene

4567. Enzyme GPR 1620 Import Export
   -> Enzyme_GPR_1620
   Genes: unknown gene

4568. Enzyme_GPR_1620_Import_Export
   Enzyme_GPR_1620 ->
   Genes: unknown gene

4569. Enzyme GPR 1621 Import Export
   -> Enzyme_GPR_1621
   Genes: unknown gene

4570. Enzyme_GPR_1621_Import_Export
   Enzyme_GPR_1621 ->
   Genes: unknown gene

4571. Enzyme GPR 1622 Import Export
   -> Enzyme_GPR_1622
   Genes: unknown gene

4572. Enzyme_GPR_1622_Import_Export
   Enzyme_GPR_1622 ->
   Genes: unknown gene

4573. Enzyme GPR 1623 Import Export
   -> Enzyme_GPR_1623
   Genes: unknown gene

4574. Enzyme_GPR_1623_Import_Export
   Enzyme_GPR_1623 ->
   Genes: unknown gene

4575. Enzyme GPR 1624 Import Export
   -> Enzyme_GPR_1624
   Genes: unknown gene

4576. Enzyme_GPR_1624_Import_Export
   Enzyme_GPR_1624 ->
   Genes: unknown gene

4577. Enzyme GPR 1625 Import Export
   -> Enzyme_GPR_1625
   Genes: unknown gene

4578. Enzyme_GPR_1625_Import_Export
   Enzyme_GPR_1625 ->
   Genes: unknown gene

4579. Enzyme GPR 1626 Import Export
   -> Enzyme_GPR_1626
   Genes: unknown gene

4580. Enzyme_GPR_1626_Import_Export
   Enzyme_GPR_1626 ->
   Genes: unknown gene

4581. Enzyme GPR 1627 Import Export
   -> Enzyme_GPR_1627
   Genes: unknown gene

4582. Enzyme_GPR_1627_Import_Export
   Enzyme_GPR_1627 ->
   Genes: unknown gene

4583. Enzyme GPR 1628 Import Export
   -> Enzyme_GPR_1628
   Genes: unknown gene

4584. Enzyme_GPR_1628_Import_Export
   Enzyme_GPR_1628 ->
   Genes: unknown gene

4585. Enzyme GPR 1629 Import Export
   -> Enzyme_GPR_1629
   Genes: unknown gene

4586. Enzyme_GPR_1629_Import_Export
   Enzyme_GPR_1629 ->
   Genes: unknown gene

4587. Enzyme GPR 1630 Import Export
   -> Enzyme_GPR_1630
   Genes: unknown gene

4588. Enzyme_GPR_1630_Import_Export
   Enzyme_GPR_1630 ->
   Genes: unknown gene

4589. Enzyme GPR 1631 Import Export
   -> Enzyme_GPR_1631
   Genes: unknown gene

4590. Enzyme_GPR_1631_Import_Export
   Enzyme_GPR_1631 ->
   Genes: unknown gene

4591. Enzyme GPR 1632 Import Export
   -> Enzyme_GPR_1632
   Genes: unknown gene

4592. Enzyme_GPR_1632_Import_Export
   Enzyme_GPR_1632 ->
   Genes: unknown gene

4593. Enzyme GPR 1633 Import Export
   -> Enzyme_GPR_1633
   Genes: unknown gene

4594. Enzyme_GPR_1633_Import_Export
   Enzyme_GPR_1633 ->
   Genes: unknown gene

4595. Enzyme GPR 1634 Import Export
   -> Enzyme_GPR_1634
   Genes: unknown gene

4596. Enzyme_GPR_1634_Import_Export
   Enzyme_GPR_1634 ->
   Genes: unknown gene

4597. Enzyme GPR 1635 Import Export
   -> Enzyme_GPR_1635
   Genes: unknown gene

4598. Enzyme_GPR_1635_Import_Export
   Enzyme_GPR_1635 ->
   Genes: unknown gene

4599. Enzyme GPR 1636 Import Export
   -> Enzyme_GPR_1636
   Genes: unknown gene

4600. Enzyme_GPR_1636_Import_Export
   Enzyme_GPR_1636 ->
   Genes: unknown gene

4601. Enzyme GPR 1637 Import Export
   -> Enzyme_GPR_1637
   Genes: unknown gene

4602. Enzyme_GPR_1637_Import_Export
   Enzyme_GPR_1637 ->
   Genes: unknown gene

4603. Enzyme GPR 1638 Import Export
   -> Enzyme_GPR_1638
   Genes: unknown gene

4604. Enzyme_GPR_1638_Import_Export
   Enzyme_GPR_1638 ->
   Genes: unknown gene

4605. Enzyme GPR 1639 Import Export
   -> Enzyme_GPR_1639
   Genes: unknown gene

4606. Enzyme_GPR_1639_Import_Export
   Enzyme_GPR_1639 ->
   Genes: unknown gene

4607. Enzyme GPR 1640 Import Export
   -> Enzyme_GPR_1640
   Genes: unknown gene

4608. Enzyme_GPR_1640_Import_Export
   Enzyme_GPR_1640 ->
   Genes: unknown gene

4609. Enzyme GPR 1641 Import Export
   -> Enzyme_GPR_1641
   Genes: unknown gene

4610. Enzyme_GPR_1641_Import_Export
   Enzyme_GPR_1641 ->
   Genes: unknown gene

4611. Enzyme GPR 1642 Import Export
   -> Enzyme_GPR_1642
   Genes: unknown gene

4612. Enzyme_GPR_1642_Import_Export
   Enzyme_GPR_1642 ->
   Genes: unknown gene

4613. Enzyme GPR 1643 Import Export
   -> Enzyme_GPR_1643
   Genes: unknown gene

4614. Enzyme_GPR_1643_Import_Export
   Enzyme_GPR_1643 ->
   Genes: unknown gene

4615. Enzyme GPR 1644 Import Export
   -> Enzyme_GPR_1644
   Genes: unknown gene

4616. Enzyme_GPR_1644_Import_Export
   Enzyme_GPR_1644 ->
   Genes: unknown gene

4617. Enzyme GPR 1645 Import Export
   -> Enzyme_GPR_1645
   Genes: unknown gene

4618. Enzyme_GPR_1645_Import_Export
   Enzyme_GPR_1645 ->
   Genes: unknown gene

4619. Enzyme GPR 1646 Import Export
   -> Enzyme_GPR_1646
   Genes: unknown gene

4620. Enzyme_GPR_1646_Import_Export
   Enzyme_GPR_1646 ->
   Genes: unknown gene

4621. Enzyme GPR 1647 Import Export
   -> Enzyme_GPR_1647
   Genes: unknown gene

4622. Enzyme_GPR_1647_Import_Export
   Enzyme_GPR_1647 ->
   Genes: unknown gene

4623. Enzyme GPR 1648 Import Export
   -> Enzyme_GPR_1648
   Genes: unknown gene

4624. Enzyme_GPR_1648_Import_Export
   Enzyme_GPR_1648 ->
   Genes: unknown gene

4625. Enzyme GPR 1649 Import Export
   -> Enzyme_GPR_1649
   Genes: unknown gene

4626. Enzyme_GPR_1649_Import_Export
   Enzyme_GPR_1649 ->
   Genes: unknown gene

4627. Enzyme GPR 1650 Import Export
   -> Enzyme_GPR_1650
   Genes: unknown gene

4628. Enzyme_GPR_1650_Import_Export
   Enzyme_GPR_1650 ->
   Genes: unknown gene

4629. Enzyme GPR 1651 Import Export
   -> Enzyme_GPR_1651
   Genes: unknown gene

4630. Enzyme_GPR_1651_Import_Export
   Enzyme_GPR_1651 ->
   Genes: unknown gene

4631. Enzyme GPR 1652 Import Export
   -> Enzyme_GPR_1652
   Genes: unknown gene

4632. Enzyme_GPR_1652_Import_Export
   Enzyme_GPR_1652 ->
   Genes: unknown gene

4633. Enzyme GPR 1653 Import Export
   -> Enzyme_GPR_1653
   Genes: unknown gene

4634. Enzyme_GPR_1653_Import_Export
   Enzyme_GPR_1653 ->
   Genes: unknown gene

4635. Enzyme GPR 1654 Import Export
   -> Enzyme_GPR_1654
   Genes: unknown gene

4636. Enzyme_GPR_1654_Import_Export
   Enzyme_GPR_1654 ->
   Genes: unknown gene

4637. Enzyme GPR 1655 Import Export
   -> Enzyme_GPR_1655
   Genes: unknown gene

4638. Enzyme_GPR_1655_Import_Export
   Enzyme_GPR_1655 ->
   Genes: unknown gene

4639. Enzyme GPR 1656 Import Export
   -> Enzyme_GPR_1656
   Genes: unknown gene

4640. Enzyme_GPR_1656_Import_Export
   Enzyme_GPR_1656 ->
   Genes: unknown gene

4641. Enzyme GPR 1657 Import Export
   -> Enzyme_GPR_1657
   Genes: unknown gene

4642. Enzyme_GPR_1657_Import_Export
   Enzyme_GPR_1657 ->
   Genes: unknown gene

4643. Enzyme GPR 1658 Import Export
   -> Enzyme_GPR_1658
   Genes: unknown gene

4644. Enzyme_GPR_1658_Import_Export
   Enzyme_GPR_1658 ->
   Genes: unknown gene

4645. Enzyme GPR 1659 Import Export
   -> Enzyme_GPR_1659
   Genes: unknown gene

4646. Enzyme_GPR_1659_Import_Export
   Enzyme_GPR_1659 ->
   Genes: unknown gene

4647. Enzyme GPR 1660 Import Export
   -> Enzyme_GPR_1660
   Genes: unknown gene

4648. Enzyme_GPR_1660_Import_Export
   Enzyme_GPR_1660 ->
   Genes: unknown gene

4649. Enzyme GPR 1661 Import Export
   -> Enzyme_GPR_1661
   Genes: unknown gene

4650. Enzyme_GPR_1661_Import_Export
   Enzyme_GPR_1661 ->
   Genes: unknown gene

4651. Enzyme GPR 1662 Import Export
   -> Enzyme_GPR_1662
   Genes: unknown gene

4652. Enzyme_GPR_1662_Import_Export
   Enzyme_GPR_1662 ->
   Genes: unknown gene

4653. Enzyme GPR 1663 Import Export
   -> Enzyme_GPR_1663
   Genes: unknown gene

4654. Enzyme_GPR_1663_Import_Export
   Enzyme_GPR_1663 ->
   Genes: unknown gene

4655. Enzyme GPR 1664 Import Export
   -> Enzyme_GPR_1664
   Genes: unknown gene

4656. Enzyme_GPR_1664_Import_Export
   Enzyme_GPR_1664 ->
   Genes: unknown gene

4657. Enzyme GPR 1665 Import Export
   -> Enzyme_GPR_1665
   Genes: unknown gene

4658. Enzyme_GPR_1665_Import_Export
   Enzyme_GPR_1665 ->
   Genes: unknown gene

4659. Enzyme GPR 1666 Import Export
   -> Enzyme_GPR_1666
   Genes: unknown gene

4660. Enzyme_GPR_1666_Import_Export
   Enzyme_GPR_1666 ->
   Genes: unknown gene

4661. Enzyme GPR 1667 Import Export
   -> Enzyme_GPR_1667
   Genes: unknown gene

4662. Enzyme_GPR_1667_Import_Export
   Enzyme_GPR_1667 ->
   Genes: unknown gene

4663. Enzyme GPR 1668 Import Export
   -> Enzyme_GPR_1668
   Genes: unknown gene

4664. Enzyme_GPR_1668_Import_Export
   Enzyme_GPR_1668 ->
   Genes: unknown gene

4665. Enzyme GPR 1669 Import Export
   -> Enzyme_GPR_1669
   Genes: unknown gene

4666. Enzyme_GPR_1669_Import_Export
   Enzyme_GPR_1669 ->
   Genes: unknown gene

4667. Enzyme GPR 1670 Import Export
   -> Enzyme_GPR_1670
   Genes: unknown gene

4668. Enzyme_GPR_1670_Import_Export
   Enzyme_GPR_1670 ->
   Genes: unknown gene

4669. Enzyme GPR 1671 Import Export
   -> Enzyme_GPR_1671
   Genes: unknown gene

4670. Enzyme_GPR_1671_Import_Export
   Enzyme_GPR_1671 ->
   Genes: unknown gene

4671. Enzyme GPR 1672 Import Export
   -> Enzyme_GPR_1672
   Genes: unknown gene

4672. Enzyme_GPR_1672_Import_Export
   Enzyme_GPR_1672 ->
   Genes: unknown gene

4673. Enzyme GPR 1673 Import Export
   -> Enzyme_GPR_1673
   Genes: unknown gene

4674. Enzyme_GPR_1673_Import_Export
   Enzyme_GPR_1673 ->
   Genes: unknown gene

4675. Enzyme GPR 1674 Import Export
   -> Enzyme_GPR_1674
   Genes: unknown gene

4676. Enzyme_GPR_1674_Import_Export
   Enzyme_GPR_1674 ->
   Genes: unknown gene

4677. Enzyme GPR 1675 Import Export
   -> Enzyme_GPR_1675
   Genes: unknown gene

4678. Enzyme_GPR_1675_Import_Export
   Enzyme_GPR_1675 ->
   Genes: unknown gene

4679. Enzyme GPR 1676 Import Export
   -> Enzyme_GPR_1676
   Genes: unknown gene

4680. Enzyme_GPR_1676_Import_Export
   Enzyme_GPR_1676 ->
   Genes: unknown gene

4681. Enzyme GPR 1677 Import Export
   -> Enzyme_GPR_1677
   Genes: unknown gene

4682. Enzyme_GPR_1677_Import_Export
   Enzyme_GPR_1677 ->
   Genes: unknown gene

4683. Enzyme GPR 1678 Import Export
   -> Enzyme_GPR_1678
   Genes: unknown gene

4684. Enzyme_GPR_1678_Import_Export
   Enzyme_GPR_1678 ->
   Genes: unknown gene

4685. Enzyme GPR 1679 Import Export
   -> Enzyme_GPR_1679
   Genes: unknown gene

4686. Enzyme_GPR_1679_Import_Export
   Enzyme_GPR_1679 ->
   Genes: unknown gene

4687. Enzyme GPR 1680 Import Export
   -> Enzyme_GPR_1680
   Genes: unknown gene

4688. Enzyme_GPR_1680_Import_Export
   Enzyme_GPR_1680 ->
   Genes: unknown gene

4689. Enzyme GPR 1681 Import Export
   -> Enzyme_GPR_1681
   Genes: unknown gene

4690. Enzyme_GPR_1681_Import_Export
   Enzyme_GPR_1681 ->
   Genes: unknown gene

4691. Enzyme GPR 1682 Import Export
   -> Enzyme_GPR_1682
   Genes: unknown gene

4692. Enzyme_GPR_1682_Import_Export
   Enzyme_GPR_1682 ->
   Genes: unknown gene

4693. Enzyme GPR 1683 Import Export
   -> Enzyme_GPR_1683
   Genes: unknown gene

4694. Enzyme_GPR_1683_Import_Export
   Enzyme_GPR_1683 ->
   Genes: unknown gene

4695. Enzyme GPR 1684 Import Export
   -> Enzyme_GPR_1684
   Genes: unknown gene

4696. Enzyme_GPR_1684_Import_Export
   Enzyme_GPR_1684 ->
   Genes: unknown gene

4697. Enzyme GPR 1685 Import Export
   -> Enzyme_GPR_1685
   Genes: unknown gene

4698. Enzyme_GPR_1685_Import_Export
   Enzyme_GPR_1685 ->
   Genes: unknown gene

4699. Enzyme GPR 1686 Import Export
   -> Enzyme_GPR_1686
   Genes: unknown gene

4700. Enzyme_GPR_1686_Import_Export
   Enzyme_GPR_1686 ->
   Genes: unknown gene

4701. Enzyme GPR 1687 Import Export
   -> Enzyme_GPR_1687
   Genes: unknown gene

4702. Enzyme_GPR_1687_Import_Export
   Enzyme_GPR_1687 ->
   Genes: unknown gene

4703. Enzyme GPR 1688 Import Export
   -> Enzyme_GPR_1688
   Genes: unknown gene

4704. Enzyme_GPR_1688_Import_Export
   Enzyme_GPR_1688 ->
   Genes: unknown gene

4705. Enzyme GPR 1689 Import Export
   -> Enzyme_GPR_1689
   Genes: unknown gene

4706. Enzyme_GPR_1689_Import_Export
   Enzyme_GPR_1689 ->
   Genes: unknown gene

4707. Enzyme GPR 1690 Import Export
   -> Enzyme_GPR_1690
   Genes: unknown gene

4708. Enzyme_GPR_1690_Import_Export
   Enzyme_GPR_1690 ->
   Genes: unknown gene

4709. Enzyme GPR 1691 Import Export
   -> Enzyme_GPR_1691
   Genes: unknown gene

4710. Enzyme_GPR_1691_Import_Export
   Enzyme_GPR_1691 ->
   Genes: unknown gene

4711. Enzyme GPR 1692 Import Export
   -> Enzyme_GPR_1692
   Genes: unknown gene

4712. Enzyme_GPR_1692_Import_Export
   Enzyme_GPR_1692 ->
   Genes: unknown gene

4713. Enzyme GPR 1693 Import Export
   -> Enzyme_GPR_1693
   Genes: unknown gene

4714. Enzyme_GPR_1693_Import_Export
   Enzyme_GPR_1693 ->
   Genes: unknown gene

4715. Enzyme GPR 1694 Import Export
   -> Enzyme_GPR_1694
   Genes: unknown gene

4716. Enzyme_GPR_1694_Import_Export
   Enzyme_GPR_1694 ->
   Genes: unknown gene

4717. Enzyme GPR 1695 Import Export
   -> Enzyme_GPR_1695
   Genes: unknown gene

4718. Enzyme_GPR_1695_Import_Export
   Enzyme_GPR_1695 ->
   Genes: unknown gene

4719. Enzyme GPR 1696 Import Export
   -> Enzyme_GPR_1696
   Genes: unknown gene

4720. Enzyme_GPR_1696_Import_Export
   Enzyme_GPR_1696 ->
   Genes: unknown gene

4721. Enzyme GPR 1697 Import Export
   -> Enzyme_GPR_1697
   Genes: unknown gene

4722. Enzyme_GPR_1697_Import_Export
   Enzyme_GPR_1697 ->
   Genes: unknown gene

4723. Enzyme GPR 1698 Import Export
   -> Enzyme_GPR_1698
   Genes: unknown gene

4724. Enzyme_GPR_1698_Import_Export
   Enzyme_GPR_1698 ->
   Genes: unknown gene

4725. Enzyme GPR 1699 Import Export
   -> Enzyme_GPR_1699
   Genes: unknown gene

4726. Enzyme_GPR_1699_Import_Export
   Enzyme_GPR_1699 ->
   Genes: unknown gene

4727. Enzyme GPR 1700 Import Export
   -> Enzyme_GPR_1700
   Genes: unknown gene

4728. Enzyme_GPR_1700_Import_Export
   Enzyme_GPR_1700 ->
   Genes: unknown gene

4729. Enzyme GPR 1701 Import Export
   -> Enzyme_GPR_1701
   Genes: unknown gene

4730. Enzyme_GPR_1701_Import_Export
   Enzyme_GPR_1701 ->
   Genes: unknown gene

4731. Enzyme GPR 1702 Import Export
   -> Enzyme_GPR_1702
   Genes: unknown gene

4732. Enzyme_GPR_1702_Import_Export
   Enzyme_GPR_1702 ->
   Genes: unknown gene

4733. Enzyme GPR 1703 Import Export
   -> Enzyme_GPR_1703
   Genes: unknown gene

4734. Enzyme_GPR_1703_Import_Export
   Enzyme_GPR_1703 ->
   Genes: unknown gene

4735. Enzyme GPR 1704 Import Export
   -> Enzyme_GPR_1704
   Genes: unknown gene

4736. Enzyme_GPR_1704_Import_Export
   Enzyme_GPR_1704 ->
   Genes: unknown gene

4737. Enzyme GPR 1705 Import Export
   -> Enzyme_GPR_1705
   Genes: unknown gene

4738. Enzyme_GPR_1705_Import_Export
   Enzyme_GPR_1705 ->
   Genes: unknown gene

4739. Enzyme GPR 1706 Import Export
   -> Enzyme_GPR_1706
   Genes: unknown gene

4740. Enzyme_GPR_1706_Import_Export
   Enzyme_GPR_1706 ->
   Genes: unknown gene

4741. Enzyme GPR 1707 Import Export
   -> Enzyme_GPR_1707
   Genes: unknown gene

4742. Enzyme_GPR_1707_Import_Export
   Enzyme_GPR_1707 ->
   Genes: unknown gene

4743. Enzyme GPR 1708 Import Export
   -> Enzyme_GPR_1708
   Genes: unknown gene

4744. Enzyme_GPR_1708_Import_Export
   Enzyme_GPR_1708 ->
   Genes: unknown gene

4745. Enzyme GPR 1709 Import Export
   -> Enzyme_GPR_1709
   Genes: unknown gene

4746. Enzyme_GPR_1709_Import_Export
   Enzyme_GPR_1709 ->
   Genes: unknown gene

4747. Enzyme GPR 1710 Import Export
   -> Enzyme_GPR_1710
   Genes: unknown gene

4748. Enzyme_GPR_1710_Import_Export
   Enzyme_GPR_1710 ->
   Genes: unknown gene

4749. Enzyme GPR 1711 Import Export
   -> Enzyme_GPR_1711
   Genes: unknown gene

4750. Enzyme_GPR_1711_Import_Export
   Enzyme_GPR_1711 ->
   Genes: unknown gene

4751. Enzyme GPR 1712 Import Export
   -> Enzyme_GPR_1712
   Genes: unknown gene

4752. Enzyme_GPR_1712_Import_Export
   Enzyme_GPR_1712 ->
   Genes: unknown gene

4753. Enzyme GPR 1713 Import Export
   -> Enzyme_GPR_1713
   Genes: unknown gene

4754. Enzyme_GPR_1713_Import_Export
   Enzyme_GPR_1713 ->
   Genes: unknown gene

4755. Enzyme GPR 1714 Import Export
   -> Enzyme_GPR_1714
   Genes: unknown gene

4756. Enzyme_GPR_1714_Import_Export
   Enzyme_GPR_1714 ->
   Genes: unknown gene

4757. Enzyme GPR 1715 Import Export
   -> Enzyme_GPR_1715
   Genes: unknown gene

4758. Enzyme_GPR_1715_Import_Export
   Enzyme_GPR_1715 ->
   Genes: unknown gene

4759. Enzyme GPR 1716 Import Export
   -> Enzyme_GPR_1716
   Genes: unknown gene

4760. Enzyme_GPR_1716_Import_Export
   Enzyme_GPR_1716 ->
   Genes: unknown gene

4761. Enzyme GPR 1717 Import Export
   -> Enzyme_GPR_1717
   Genes: unknown gene

4762. Enzyme_GPR_1717_Import_Export
   Enzyme_GPR_1717 ->
   Genes: unknown gene

4763. Enzyme GPR 1718 Import Export
   -> Enzyme_GPR_1718
   Genes: unknown gene

4764. Enzyme_GPR_1718_Import_Export
   Enzyme_GPR_1718 ->
   Genes: unknown gene

4765. Enzyme GPR 1719 Import Export
   -> Enzyme_GPR_1719
   Genes: unknown gene

4766. Enzyme_GPR_1719_Import_Export
   Enzyme_GPR_1719 ->
   Genes: unknown gene

4767. Enzyme GPR 1720 Import Export
   -> Enzyme_GPR_1720
   Genes: unknown gene

4768. Enzyme_GPR_1720_Import_Export
   Enzyme_GPR_1720 ->
   Genes: unknown gene

4769. Enzyme GPR 1721 Import Export
   -> Enzyme_GPR_1721
   Genes: unknown gene

4770. Enzyme_GPR_1721_Import_Export
   Enzyme_GPR_1721 ->
   Genes: unknown gene

4771. Enzyme GPR 1722 Import Export
   -> Enzyme_GPR_1722
   Genes: unknown gene

4772. Enzyme_GPR_1722_Import_Export
   Enzyme_GPR_1722 ->
   Genes: unknown gene

4773. Enzyme GPR 1723 Import Export
   -> Enzyme_GPR_1723
   Genes: unknown gene

4774. Enzyme_GPR_1723_Import_Export
   Enzyme_GPR_1723 ->
   Genes: unknown gene

4775. Enzyme GPR 1724 Import Export
   -> Enzyme_GPR_1724
   Genes: unknown gene

4776. Enzyme_GPR_1724_Import_Export
   Enzyme_GPR_1724 ->
   Genes: unknown gene

4777. Enzyme GPR 1725 Import Export
   -> Enzyme_GPR_1725
   Genes: unknown gene

4778. Enzyme_GPR_1725_Import_Export
   Enzyme_GPR_1725 ->
   Genes: unknown gene

4779. Enzyme GPR 1726 Import Export
   -> Enzyme_GPR_1726
   Genes: unknown gene

4780. Enzyme_GPR_1726_Import_Export
   Enzyme_GPR_1726 ->
   Genes: unknown gene

4781. Enzyme GPR 1727 Import Export
   -> Enzyme_GPR_1727
   Genes: unknown gene

4782. Enzyme_GPR_1727_Import_Export
   Enzyme_GPR_1727 ->
   Genes: unknown gene

4783. Enzyme GPR 1728 Import Export
   -> Enzyme_GPR_1728
   Genes: unknown gene

4784. Enzyme_GPR_1728_Import_Export
   Enzyme_GPR_1728 ->
   Genes: unknown gene

4785. Enzyme GPR 1729 Import Export
   -> Enzyme_GPR_1729
   Genes: unknown gene

4786. Enzyme_GPR_1729_Import_Export
   Enzyme_GPR_1729 ->
   Genes: unknown gene

4787. Enzyme GPR 1730 Import Export
   -> Enzyme_GPR_1730
   Genes: unknown gene

4788. Enzyme_GPR_1730_Import_Export
   Enzyme_GPR_1730 ->
   Genes: unknown gene

4789. Enzyme GPR 1731 Import Export
   -> Enzyme_GPR_1731
   Genes: unknown gene

4790. Enzyme_GPR_1731_Import_Export
   Enzyme_GPR_1731 ->
   Genes: unknown gene

4791. Enzyme GPR 1732 Import Export
   -> Enzyme_GPR_1732
   Genes: unknown gene

4792. Enzyme_GPR_1732_Import_Export
   Enzyme_GPR_1732 ->
   Genes: unknown gene

4793. Enzyme GPR 1733 Import Export
   -> Enzyme_GPR_1733
   Genes: unknown gene

4794. Enzyme_GPR_1733_Import_Export
   Enzyme_GPR_1733 ->
   Genes: unknown gene

4795. Enzyme GPR 1734 Import Export
   -> Enzyme_GPR_1734
   Genes: unknown gene

4796. Enzyme_GPR_1734_Import_Export
   Enzyme_GPR_1734 ->
   Genes: unknown gene

4797. Enzyme GPR 1735 Import Export
   -> Enzyme_GPR_1735
   Genes: unknown gene

4798. Enzyme_GPR_1735_Import_Export
   Enzyme_GPR_1735 ->
   Genes: unknown gene

4799. Enzyme GPR 1736 Import Export
   -> Enzyme_GPR_1736
   Genes: unknown gene

4800. Enzyme_GPR_1736_Import_Export
   Enzyme_GPR_1736 ->
   Genes: unknown gene

4801. Enzyme GPR 1737 Import Export
   -> Enzyme_GPR_1737
   Genes: unknown gene

4802. Enzyme_GPR_1737_Import_Export
   Enzyme_GPR_1737 ->
   Genes: unknown gene

4803. Enzyme GPR 1738 Import Export
   -> Enzyme_GPR_1738
   Genes: unknown gene

4804. Enzyme_GPR_1738_Import_Export
   Enzyme_GPR_1738 ->
   Genes: unknown gene

4805. Enzyme GPR 1739 Import Export
   -> Enzyme_GPR_1739
   Genes: unknown gene

4806. Enzyme_GPR_1739_Import_Export
   Enzyme_GPR_1739 ->
   Genes: unknown gene

4807. Enzyme GPR 1740 Import Export
   -> Enzyme_GPR_1740
   Genes: unknown gene

4808. Enzyme_GPR_1740_Import_Export
   Enzyme_GPR_1740 ->
   Genes: unknown gene

4809. Enzyme GPR 1741 Import Export
   -> Enzyme_GPR_1741
   Genes: unknown gene

4810. Enzyme_GPR_1741_Import_Export
   Enzyme_GPR_1741 ->
   Genes: unknown gene

4811. Enzyme GPR 1742 Import Export
   -> Enzyme_GPR_1742
   Genes: unknown gene

4812. Enzyme_GPR_1742_Import_Export
   Enzyme_GPR_1742 ->
   Genes: unknown gene

4813. Enzyme GPR 1743 Import Export
   -> Enzyme_GPR_1743
   Genes: unknown gene

4814. Enzyme_GPR_1743_Import_Export
   Enzyme_GPR_1743 ->
   Genes: unknown gene

4815. Enzyme GPR 1744 Import Export
   -> Enzyme_GPR_1744
   Genes: unknown gene

4816. Enzyme_GPR_1744_Import_Export
   Enzyme_GPR_1744 ->
   Genes: unknown gene

4817. Enzyme GPR 1745 Import Export
   -> Enzyme_GPR_1745
   Genes: unknown gene

4818. Enzyme_GPR_1745_Import_Export
   Enzyme_GPR_1745 ->
   Genes: unknown gene

4819. Enzyme GPR 1746 Import Export
   -> Enzyme_GPR_1746
   Genes: unknown gene

4820. Enzyme_GPR_1746_Import_Export
   Enzyme_GPR_1746 ->
   Genes: unknown gene

4821. Enzyme GPR 1747 Import Export
   -> Enzyme_GPR_1747
   Genes: unknown gene

4822. Enzyme_GPR_1747_Import_Export
   Enzyme_GPR_1747 ->
   Genes: unknown gene

4823. Enzyme GPR 1748 Import Export
   -> Enzyme_GPR_1748
   Genes: unknown gene

4824. Enzyme_GPR_1748_Import_Export
   Enzyme_GPR_1748 ->
   Genes: unknown gene

4825. Enzyme GPR 1749 Import Export
   -> Enzyme_GPR_1749
   Genes: unknown gene

4826. Enzyme_GPR_1749_Import_Export
   Enzyme_GPR_1749 ->
   Genes: unknown gene

4827. Enzyme GPR 1750 Import Export
   -> Enzyme_GPR_1750
   Genes: unknown gene

4828. Enzyme_GPR_1750_Import_Export
   Enzyme_GPR_1750 ->
   Genes: unknown gene

4829. Enzyme GPR 1751 Import Export
   -> Enzyme_GPR_1751
   Genes: unknown gene

4830. Enzyme_GPR_1751_Import_Export
   Enzyme_GPR_1751 ->
   Genes: unknown gene

4831. Enzyme GPR 1752 Import Export
   -> Enzyme_GPR_1752
   Genes: unknown gene

4832. Enzyme_GPR_1752_Import_Export
   Enzyme_GPR_1752 ->
   Genes: unknown gene

4833. Enzyme GPR 1753 Import Export
   -> Enzyme_GPR_1753
   Genes: unknown gene

4834. Enzyme_GPR_1753_Import_Export
   Enzyme_GPR_1753 ->
   Genes: unknown gene

4835. Enzyme GPR 1754 Import Export
   -> Enzyme_GPR_1754
   Genes: unknown gene

4836. Enzyme_GPR_1754_Import_Export
   Enzyme_GPR_1754 ->
   Genes: unknown gene

4837. Enzyme GPR 1755 Import Export
   -> Enzyme_GPR_1755
   Genes: unknown gene

4838. Enzyme_GPR_1755_Import_Export
   Enzyme_GPR_1755 ->
   Genes: unknown gene

4839. Enzyme GPR 1756 Import Export
   -> Enzyme_GPR_1756
   Genes: unknown gene

4840. Enzyme_GPR_1756_Import_Export
   Enzyme_GPR_1756 ->
   Genes: unknown gene

4841. Enzyme GPR 1757 Import Export
   -> Enzyme_GPR_1757
   Genes: unknown gene

4842. Enzyme_GPR_1757_Import_Export
   Enzyme_GPR_1757 ->
   Genes: unknown gene

4843. Enzyme GPR 1758 Import Export
   -> Enzyme_GPR_1758
   Genes: unknown gene

4844. Enzyme_GPR_1758_Import_Export
   Enzyme_GPR_1758 ->
   Genes: unknown gene

4845. Enzyme GPR 1759 Import Export
   -> Enzyme_GPR_1759
   Genes: unknown gene

4846. Enzyme_GPR_1759_Import_Export
   Enzyme_GPR_1759 ->
   Genes: unknown gene

4847. Enzyme GPR 1760 Import Export
   -> Enzyme_GPR_1760
   Genes: unknown gene

4848. Enzyme_GPR_1760_Import_Export
   Enzyme_GPR_1760 ->
   Genes: unknown gene

4849. Enzyme GPR 1761 Import Export
   -> Enzyme_GPR_1761
   Genes: unknown gene

4850. Enzyme_GPR_1761_Import_Export
   Enzyme_GPR_1761 ->
   Genes: unknown gene

4851. Enzyme GPR 1762 Import Export
   -> Enzyme_GPR_1762
   Genes: unknown gene

4852. Enzyme_GPR_1762_Import_Export
   Enzyme_GPR_1762 ->
   Genes: unknown gene

4853. Enzyme GPR 1763 Import Export
   -> Enzyme_GPR_1763
   Genes: unknown gene

4854. Enzyme_GPR_1763_Import_Export
   Enzyme_GPR_1763 ->
   Genes: unknown gene

4855. Enzyme GPR 1764 Import Export
   -> Enzyme_GPR_1764
   Genes: unknown gene

4856. Enzyme_GPR_1764_Import_Export
   Enzyme_GPR_1764 ->
   Genes: unknown gene

4857. Enzyme GPR 1765 Import Export
   -> Enzyme_GPR_1765
   Genes: unknown gene

4858. Enzyme_GPR_1765_Import_Export
   Enzyme_GPR_1765 ->
   Genes: unknown gene

4859. Enzyme GPR 1766 Import Export
   -> Enzyme_GPR_1766
   Genes: unknown gene

4860. Enzyme_GPR_1766_Import_Export
   Enzyme_GPR_1766 ->
   Genes: unknown gene

4861. Enzyme GPR 1767 Import Export
   -> Enzyme_GPR_1767
   Genes: unknown gene

4862. Enzyme_GPR_1767_Import_Export
   Enzyme_GPR_1767 ->
   Genes: unknown gene

4863. Enzyme GPR 1768 Import Export
   -> Enzyme_GPR_1768
   Genes: unknown gene

4864. Enzyme_GPR_1768_Import_Export
   Enzyme_GPR_1768 ->
   Genes: unknown gene

4865. Enzyme GPR 1769 Import Export
   -> Enzyme_GPR_1769
   Genes: unknown gene

4866. Enzyme_GPR_1769_Import_Export
   Enzyme_GPR_1769 ->
   Genes: unknown gene

4867. Enzyme GPR 1770 Import Export
   -> Enzyme_GPR_1770
   Genes: unknown gene

4868. Enzyme_GPR_1770_Import_Export
   Enzyme_GPR_1770 ->
   Genes: unknown gene

4869. Enzyme GPR 1771 Import Export
   -> Enzyme_GPR_1771
   Genes: unknown gene

4870. Enzyme_GPR_1771_Import_Export
   Enzyme_GPR_1771 ->
   Genes: unknown gene

4871. Enzyme GPR 1772 Import Export
   -> Enzyme_GPR_1772
   Genes: unknown gene

4872. Enzyme_GPR_1772_Import_Export
   Enzyme_GPR_1772 ->
   Genes: unknown gene

4873. Enzyme GPR 1773 Import Export
   -> Enzyme_GPR_1773
   Genes: unknown gene

4874. Enzyme_GPR_1773_Import_Export
   Enzyme_GPR_1773 ->
   Genes: unknown gene

4875. Enzyme GPR 1774 Import Export
   -> Enzyme_GPR_1774
   Genes: unknown gene

4876. Enzyme_GPR_1774_Import_Export
   Enzyme_GPR_1774 ->
   Genes: unknown gene

4877. Enzyme GPR 1775 Import Export
   -> Enzyme_GPR_1775
   Genes: unknown gene

4878. Enzyme_GPR_1775_Import_Export
   Enzyme_GPR_1775 ->
   Genes: unknown gene